NH3 transport in an organism or community that the file does not name
Subsystem of C4GEM_v3 (hageman/DigiGEM), a genome-scale metabolic model of an organism or community that the file does not name. It holds 3 reactions.

1. ammonium transporter, ATAMT1;2 (TCM28)
   NH3 [cytosol] ⇌ NH3 [mitochondrion]

2. See genes/transporters worksheet (TCP14)
   NH3 [cytosol] ⇌ NH3 [plastid]

Boundary reactions, cytosol, both ways: NH3.